One subsystem of agita_genomic (mishakula-group/Dechloromonas_agitata_GSM), a genome-scale metabolic model of an organism or community that the file does not name: 5 reactions and 4 genes.

reaction | equation | compartment | EC | gene rule | PMID
5-phosphoribosylamine:diphosphate phospho-alpha-D-ribosyltransferase (glutamate-amidating) | H2O-c0 + L-Glutamine-c0 + PRPP-c0 => PPi-c0 + H+-c0 + L-Glutamate-c0 + 5-Phosphoribosylamine-c0 | cytosol | 2.4.2.14 | NZ_KI912532_1_91621_90170 | -
10-Formyltetrahydrofolate:5'-phosphoribosylglycinamide formyltransferase | 10-Formyltetrahydrofolate-c0 + GAR-c0 <=> H+-c0 + Tetrahydrofolate + N-Formyl-GAR-c0 | cytosol | 2.1.2.2 | NZ_KI912532_1_3514565_3513996 | -
5'-Phosphoribosylformylglycinamide:L-glutamine amido-ligase (ADP-forming) | H2O-c0 + ATP-c0 + L-Glutamine-c0 + N-Formyl-GAR-c0 => Phosphate-c0 + H+-c0 + ADP-c0 + L-Glutamate-c0 + 5'-Phosphoribosylformylglycinamidine | cytosol | 6.3.5.3 | - | -
2-(Formamido)-N1-(5-phosphoribosyl)acetamidine cyclo-ligase (ADP-forming) | ATP-c0 + 5'-Phosphoribosylformylglycinamidine => Phosphate-c0 + H+-c0 + ADP-c0 + AIR | cytosol | 6.3.3.1 | NZ_KI912532_1_3523488_3522448 | -
5-Phospho-D-ribosylamine:glycine ligase (ADP-forming) | ATP-c0 + Glycine-c0 + 5-Phosphoribosylamine-c0 => Phosphate-c0 + H+-c0 + ADP-c0 + GAR-c0 | cytosol | 6.3.4.13, 6.3.1.3 | NZ_KI912532_1_1440864_1439590 | -

Subsystem: 5-aminoimidazole ribonucleotide biosynthesis I